One subsystem of Model Exported from COBRA Toolbox (emilpaulitz/PCM), a genome-scale metabolic model of Arabidopsis thaliana: 5 reactions and 3 genes.

1. 3-dehydroquinate hydro-lyase, EC 4.2.1.10
   3-Dehydroquinate ⇌ H2O, water + 3-Dehydroshikimate  (chloroplast)

2. shikimate:NADP+ 3-oxidoreductase, EC 1.1.1.25, 1.1.1.282
   NADPH + H+, proton + 3-Dehydroshikimate → NADP+ + Shikimate  (chloroplast)

3. SA kinase, EC 2.7.1.71
   Adenosine 5-triphosphate + Shikimate → Adenosine 5-diphosphate + H+, proton + Shikimate 3-phosphate  (chloroplast)

4. phosphoenolpyruvate:3-phosphoshikimate 5-O-(1-carboxyvinyl)-transferase, EC 2.5.1.19
   Phosphoenolpyruvate + Shikimate 3-phosphate ⇌ Orthophosphate + 5-Enolpyruvyl-shikimate-3-phosphate  (chloroplast)
   Genes: LOC117932252 or lcl_NC_048445.1_prot_XP_034709292.1_858

5. 5-O-(1-Carboxyvinyl)-3-phosphoshikimate phosphate-lyase (chorismate-forming), EC 4.2.3.5
   5-Enolpyruvyl-shikimate-3-phosphate → Orthophosphate + Chorismate  (chloroplast)
   Genes: LOC117928870

Genes: LOC117928870, LOC117932252, lcl_NC_048445.1_prot_XP_034709292.1_858

Subsystem: MetaCyc:chorismate biosynthesis from 3-dehydroquinate